DNA replication - Synechocystis sp. PCC 6803 PCC-N
KEGG pathway sys03030
Organism: Synechocystis sp. PCC 6803 PCC-N (Prokaryotes > Bacteria > Cyanobacteriota > Synechocystis)
The steps and any description are KEGG's general ones. This genome's genes are matched to them by orthology.
Class: Genetic Information Processing > Replication and repair

Genes:
- dnaE (SYNPCCN_0666): DNA polymerase III alpha subunit [K02337; EC 2.7.7.7]
- dnaE (SYNPCCN_3162): DNA polymerase III alpha subunit [K02337; EC 2.7.7.7]
- dnaX (SYNPCCN_0972): DNA polymerase III subunit [K02343; EC 2.7.7.7]
- dnaX (SYNPCCN_1913): DNA polymerase III subunit [K02341; EC 2.7.7.7]
- sll0544 (SYNPCCN_2524): hypothetical protein [K02340; EC 2.7.7.7]
- dnaN (SYNPCCN_0295): DNA polymerase III beta subunit [K02338; EC 2.7.7.7]
- dnaB (SYNPCCN_2552): replicative DNA helicase [K02314; EC 5.6.2.3]
- dnaG (SYNPCCN_1653): DNA primase [K02316; EC 2.7.7.101]
- ssb (SYNPCCN_2884): single-stranded DNA-binding protein [K03111]
- rnhA (SYNPCCN_2589): ribonuclease H [K03469; EC 3.1.26.4]
- rhnB (SYNPCCN_0081): ribonuclease HII [K03470; EC 3.1.26.4]
- ligA (SYNPCCN_0010): NAD-dependent DNA ligase LigA [K01972; EC 6.5.1.2]
